One subsystem of Gut microbiome atlas model msp_0645, a genome-scale metabolic model of [Clostridium] sp. CAG:452 (metagenomic species pangenome msp_0645): 5 reactions.
The model file names no subsystems; reactions are grouped by the subsystem or pathway that their identifiers have in BiGG, VMH, KEGG or MetaCyc, so a group may be only a fragment of its pathway.

reaction | equation | compartment | EC | gene rule | PMID
Chloroacetaldehyde:NAD+ oxidoreductase | H2O + NAD + 2-Chloroethanal -> NADH + 2 H+ + Chloroacetic acid | cytosol | 1.2.1.3 | - | -
trans-3-Chloro-2-propene-1-ol:NAD+ oxidoreductase | NAD + trans-3-Chloro-2-propene-1-ol <-> NADH + H+ + 3-Chloroallyl aldehyde | cytosol | 1.1.1.1 | - | -
rxn03552 | H2O + 3-Chloroallyl aldehyde -> 3 H+ + trans-3-Chloroacrylic acid | cytosol | 1.2.1.3 | - | -
cis-3-Chloro-2-propene-1-ol:NAD+ oxidoreductase | NAD + cis-3-Chloro-2-propene-1-ol <-> NADH + H+ + cis-3-Chloroallyl aldehyde | cytosol | 1.1.1.1 | - | -
rxn06890 | H2O + cis-3-Chloroallyl aldehyde -> 3 H+ + cis-3-Chloroacrylic acid | cytosol | 1.2.1.3 | - | -

Subsystem: Chloroalkane and chloroalkene degradation